RA7 (SystemsBioinformatics/pub-data): caffeine degradation III (bacteria, via demethylation)
Organism: Pseudomonas putida KT2440
3 reactions and 2 genes.

reaction | equation | compartment | EC | gene rule | PMID
RXN-11513: caffeine demethylase;caffeine N1-demethylase | caffeine + NADH-P-OR-NOP + oxygen + H+ => theobromine + formaldehyde + NAD(P)+ + H2O | system | 1.14.13.178 | PP_3212 | 7461603
RXN-11517: paraxanthine N1-demethylase | paraxanthine + NADH-P-OR-NOP + oxygen + H+ => 7-methylxanthine + formaldehyde + NAD(P)+ + H2O | system | 1.14.13.178 | PP_3212 | 22328667, 17009088
RXN-11518: methylxanthine N7-demethylase;7-methylxanthine demethylase | 7-methylxanthine + NADH-P-OR-NOP + oxygen + H+ => formaldehyde + NAD(P)+ + H2O + xanthine | system | 1.14.13.128 | PP_1162 | 20966097

Genes: PP_3212, PP_1162